Arginine and proline metabolism in Peptoniphilus lacrimalis DSM 7455
Subsystem of AGORA2 Peptoniphilus lacrimalis DSM 7455, a genome-scale metabolic model of Peptoniphilus lacrimalis DSM 7455, version 2.01. It holds 20 reactions and 17 genes.
Reactions are grouped by the subsystem they have in other AGORA2 strains.

1. 1-Pyrroline-4-hydroxy-2-carboxylate aminohydrolase (decyclizing) (1P4H2CBXLAH), EC 3.5.4.22
   1-Pyrroline-4-hydroxy-2-carboxylate + H2O + H+ <=> 2,5-Dioxopentanoate + Ammonium  (cytoplasm)
   Genes: g.29655.CDS.984

2. acetylornithine transaminase (ACOTA), EC 2.6.1.11
   N(2)-acetyl-L-ornithine + 2-Oxoglutarate <=> 2-acetamido-5-oxopentanoate + L-glutamate  (cytoplasm)
   Genes: 1122949.3.1456_7.peg

3. glutamate 5-kinase (GLU5K), EC 2.7.2.11
   ATP + L-glutamate => ADP + L-Glutamate 5-phosphate  (cytoplasm)
   Genes: 1122949.3.1466.peg

4. Glutamate-5-semialdehyde dehydrogenase, reversible (G5SDr), EC 1.2.1.41
   L-Glutamate 5-phosphate + H+ + NADPH <=> L-Glutamate 5-semialdehyde + NADP+ + phosphate  (cytoplasm)
   Genes: 1122949.3.1465.peg

5. ornithine transacetylase (ORNTAC), EC 2.3.1.35
   N(2)-acetyl-L-ornithine + L-glutamate <=> N-acetyl-L-glutamate(2-) + Ornithine  (cytoplasm)
   Genes: 1122949.3.979_17.peg

6. acetylglutamate kinase (ACGK), EC 2.7.2.8
   N-acetyl-L-glutamate(2-) + ATP => N-acetyl-L-gamma-glutamyl phosphate(3-) + ADP  (cytoplasm)
   Genes: 1122949.3.1455_19_1.peg

7. putative succinylornthine synthesis (hypothetical reaction) (HYPSUCORNS)
   Ornithine + Succinate => H2O + N2-Succinyl-L-ornithine  (cytoplasm)

8. ornithine cyclodeaminase (ORNCD), EC 4.3.1.12
   Ornithine => Ammonium + L-proline  (cytoplasm)
   Genes: 1122949.3.187.peg

9. L-ProlineNADP+ 5-oxidoreductase (P5CRyr), EC 1.5.1.2
   NADP+ + L-proline <=> 1-Pyrroline-5-carboxylate + 2 H+ + NADPH  (cytoplasm)
   Genes: 1122949.3.peg.1569

10. L-ProlineNAD+ 5-Oxidoreductase (PRO1x), EC 1.5.1.2, 1.5.99.8
   NAD+ + L-proline => 1-Pyrroline-5-carboxylate + 2 H+ + NADH  (cytoplasm)
   Genes: g.29655.CDS.1040

11. ornithine transaminase (ORNTA), EC 2.6.1.13
   2-Oxoglutarate + Ornithine => L-Glutamate 5-semialdehyde + L-glutamate  (cytoplasm)

12. Arginine deiminase (ARGDA), EC 3.5.3.6
   L-arginine + H2O => L-citrulline + Ammonium  (cytoplasm)

13. arginine decarboxylase (ARGDC), EC 4.1.1.19
   L-arginine + H+ => agmatinium(2+) + CO2  (cytoplasm)
   Genes: g.29655.CDS.1640

14. Carbamate kinase (CBMKr), EC 2.7.2.2
   ATP + CO2 + Ammonium <=> ADP + Carbamoyl phosphate + 2 H+  (cytoplasm)

15. N-acetylornithine carbamoyltransferase (ACOCT), EC 2.1.3.9
   N(2)-acetyl-L-ornithine + Carbamoyl phosphate => N-Acetyl-L-citrulline + phosphate  (cytoplasm)
   Genes: g.29655.CDS.32

16. L-Erythro-4-Hydroxyglutamate:2-Oxoglutarate Aminotransferase (EHGLAT), EC 2.6.1.1
   2-Oxoglutarate + erythro-4-hydroxy-L-glutamate(1-) => 4-hydroxy-2-oxoglutarate(2-) + L-glutamate  (cytoplasm)
   Genes: g.29655.CDS.601 or g.29655.CDS.1746 or g.29655.CDS.34 or g.29655.CDS.626

17. gamma-glutamyl-gamma aminobutyric acid dehydrogenase (GGGABADr), EC 1.2.1.-
   gamma-glutamyl-gamma-butyraldehyde + H2O + NADP+ <=> gamma-glutamyl-gamma aminobutyric acid + 2 H+ + NADPH  (cytoplasm)
   Genes: g.29655.CDS.1576

18. Gamma-glutamyl-gamma aminobutyric acid dehydrogenase, NAD (GGGABARr), EC 1.2.1.-
   gamma-glutamyl-gamma-butyraldehyde + H2O + NAD+ <=> gamma-glutamyl-gamma aminobutyric acid + 2 H+ + NADH  (cytoplasm)
   Genes: g.29655.CDS.1576

19. methylthioadenosine nucleosidase (MTAN), EC 3.2.2.16
   5-Methylthioadenosine + H2O => 5-Methylthio-D-ribose + Adenine  (cytoplasm)
   Genes: g.29655.CDS.1482 and g.29655.CDS.1482

20. N-succinyl-L-citrulline desuccinylase (spontaneous) (SUCCITRDSs)
   H2O + N-succinyl-L-citrulline => L-citrulline + H+ + Succinate  (cytoplasm)

Genes: g.29655.CDS.984, 1122949.3.1455_19_1.peg, g.29655.CDS.32, 1122949.3.1456_7.peg, g.29655.CDS.1640, g.29655.CDS.601, g.29655.CDS.1746, g.29655.CDS.34, g.29655.CDS.626, 1122949.3.1465.peg, g.29655.CDS.1576, 1122949.3.1466.peg, g.29655.CDS.1482, 1122949.3.187.peg, 1122949.3.979_17.peg, 1122949.3.peg.1569, g.29655.CDS.1040